One subsystem of Path2Models BMID000000142816, a genome-scale metabolic model of Staphylococcus aureus (strain TCH60): 18 reactions and 17 genes.
The model assigns no subsystems; reactions are grouped by the KEGG pathway of their KEGG reaction, so a group may be only a fragment of its pathway. Arrows are two-way because the pipeline did not curate directions.

- H2O + sn-glycero-3-phosphoethanolamine zwitterion <=> H(+) + ethanolamine + sn-glycerol 3-phosphate(2-) in the intracellular. sn-Glycero-3-phosphoethanolamine glycerophosphohydrolase (EC 3.1.4.2, 3.1.4.46), encoded by HMPREF0772_10277 or HMPREF0772_10437 or HMPREF0772_11432 or HMPREF0772_12112 or HMPREF0772_12287. KEGG R01470.
- CoA + 1-acyl-sn-glycerol 3-phosphate <=> acyl-CoA + sn-glycerol 3-phosphate(2-) in the intracellular. acyl-CoA:sn-glycerol-3-phosphate 1-O-acyltransferase (EC 2.3.1.15), encoded by HMPREF0772_11856 or HMPREF0772_12003. KEGG R00851.
- a 1,2-diacylglycerol-3-phosphate + CoA <=> 1-acyl-sn-glycerol 3-phosphate + acyl-CoA in the intracellular. acyl-CoA:1-acyl-sn-glycerol-3-phosphate 2-O-acyltransferase (EC 2.3.1.51), encoded by HMPREF0772_11426. KEGG R02241.
- H2O + sn-glycerol 3-phosphate(2-) <=> H(+) + 1,2-diacyl-sn-glycerol + sn-glycerol 3-phosphate(2-) in the intracellular. Phosphatidylglycerol cholinephosphohydrolase (EC 3.1.4.3), encoded by HMPREF0772_11179. KEGG R02027.
- H(+) + a 1,2-diacylglycerol-3-phosphate + ADP <=> ATP + 1,2-diacyl-sn-glycerol in the intracellular. ATP:1,2-diacylglycerol 3-phosphotransferase (EC 2.7.1.107), encoded by HMPREF0772_11571. KEGG R02240.
- H(+) + choline phosphate + 1,2-diacyl-sn-glycerol <=> a 1,2-diacyl-sn-glycero-3-phosphocholine + H2O in the intracellular. Phosphatidylcholine cholinephosphohydrolase (EC 3.1.4.3), encoded by HMPREF0772_11179. KEGG R01312.
- H2O + sn-glycero-3-phosphoethanolamine zwitterion <=> phosphoethanolamine + 1,2-diacyl-sn-glycerol in the intracellular. Phosphatidylethanolamine ethanolaminephosphohydrolase (EC 3.1.4.3), encoded by HMPREF0772_11179. KEGG R02052.
- 1,2-diacyl-sn-glycerol + phosphate <=> a 1,2-diacylglycerol-3-phosphate + H2O in the intracellular. 1,2-diacyl-sn-glycerol 3-phosphate phosphohydrolase (EC 3.1.3.4, 3.1.3.81), encoded by HMPREF0772_11571. KEGG R02239.
- H(+) + diphosphate(3-) + a CDP-diacylglycerol <=> H(+) + a 1,2-diacylglycerol-3-phosphate + CTP(3-) in the intracellular. CTP:phosphatidate cytidyltransferase (EC 2.7.7.41), encoded by HMPREF0772_11968. KEGG R01799.
- H(+) + a 1,2-diacylglycerol-3-phosphate + CDP <=> 1,2-diacyl-sn-glycerol + CTP(3-) in the intracellular. CTP:1,2-diacyl-sn-glycerol 3-phosphotransferase (EC 2.7.1.174), encoded by HMPREF0772_11571. KEGG R09944.
- H(+) + diphosphate(3-) + CDP-glycerol(2-) <=> H(+) + CTP(3-) + sn-glycerol 3-phosphate(2-) in the intracellular. CTP:sn-glycerol-3-phosphate cytidylyltransferase (EC 2.7.7.39), encoded by HMPREF0772_12546. KEGG R00856.
- H(+) + NADH(2-) + glycerone phosphate <=> sn-glycerol 3-phosphate(2-) + NAD(+) in the intracellular. sn-Glycerol-3-phosphate:NAD+ 2-oxidoreductase (EC 1.1.1.261, 1.1.1.8, 1.1.1.94), encoded by HMPREF0772_11732. KEGG R00842.
- H(+) + NADPH + glycerone phosphate <=> NADP(+) + sn-glycerol 3-phosphate(2-) in the intracellular. sn-Glycerol-3-phosphate:NADP+ 2-oxidoreductase (EC 1.1.1.261, 1.1.1.94), encoded by HMPREF0772_11732. KEGG R00844.
- H(+) + sn-glycerol 3-phosphate(2-) + FAD <=> H(+) + FADH2 + glycerone phosphate in the intracellular. sn-Glycerol-3-phosphate:(acceptor) 2-oxidoreductase (EC 1.1.5.3, 1.1.99.5), encoded by HMPREF0772_11926. KEGG R00848.
- H2O + L-alpha-glycerophosphocholine <=> H(+) + sn-glycerol 3-phosphate(2-) + choline in the intracellular. sn-Glycero-3-phosphocholine glycerophosphohydrolase (EC 3.1.4.2, 3.1.4.46), encoded by HMPREF0772_10277 or HMPREF0772_10437 or HMPREF0772_11432 or HMPREF0772_12112 or HMPREF0772_12287. KEGG R01030.
- H(+) + CMP + 3-(3-sn-phosphatidyl)-sn-glycerol 1-phosphate <=> a CDP-diacylglycerol + sn-glycerol 3-phosphate(2-) in the intracellular. CDP-diacylglycerol:sn-glycerol-3-phosphate 3-phosphatidyltransferase (EC 2.7.8.5), encoded by HMPREF0772_11945. KEGG R01801.
- H(+) + CMP + a cardiolipin <=> a CDP-diacylglycerol + sn-glycerol 3-phosphate(2-) in the intracellular. CDP-diacylglycerol:phosphatidylglycerol 3-phosphatidyltransferase (EC 2.7.8.-, 2.7.8.5), encoded by HMPREF0772_11105 or HMPREF0772_11890. KEGG R02030.
- alditol + a cardiolipin <=> 2 sn-glycerol 3-phosphate(2-) in the intracellular. R07390 (EC 2.7.8.-), encoded by HMPREF0772_11105 or HMPREF0772_11890. KEGG R07390.

Subsystem: Glycerophospholipid metabolism